Vitamin B2 metabolism in Aneurinibacillus aneurinilyticus ATCC 12856
Subsystem of AGORA 1.03 Aneurinibacillus aneurinilyticus ATCC 12856, a genome-scale metabolic model of Aneurinibacillus aneurinilyticus ATCC 12856. It holds 11 reactions and 10 genes.

1. 3,4-Dihydroxy-2-butanone-4-phosphate synthase (DB4PS), EC 4.1.99.12
   D-ribulose 5-phosphate(2-) -> 3,4-dihydroxy-2-butanone 4-phosphate + Formate + H+  (cytosol)
   Genes: g.216026.CDS.4595 and g.216026.CDS.4595

2. riboflavin synthase (RBFSa), EC 2.5.1.78, 2.5.1.9
   4-(1-D-Ribitylamino)-5-aminouracil + 3,4-dihydroxy-2-butanone 4-phosphate -> 6,7-Dimethyl-8-(1-D-ribityl)lumazine + 2 H2O + phosphate  (cytosol)
   Genes: g.216026.CDS.4185

3. riboflavin synthase (RBFSb), EC 2.5.1.9
   2 6,7-Dimethyl-8-(1-D-ribityl)lumazine -> 4-(1-D-Ribitylamino)-5-aminouracil + Riboflavin  (cytosol)
   Genes: g.216026.CDS.4882

4. flavin reductase (NAD) (FLVRx), EC 1.5.1.36, 1.5.1.41
   H+ + NADH + Riboflavin -> NAD+ + Reduced riboflavin  (cytosol)
   Genes: g.216026.CDS.3904

5. Riboflavin Kinase (RBFK), EC 2.7.1.26
   ATP + Riboflavin -> ADP + FMN + H+  (cytosol)
   Genes: (g.216026.CDS.2072 or g.216026.CDS.2183) and (g.216026.CDS.2072 or g.216026.CDS.2183)

6. FMN Adenylyltransferase (FMNAT), EC 2.7.7.2
   ATP + FMN + H+ -> FAD + Diphosphate  (cytosol)
   Genes: (g.216026.CDS.2072 or g.216026.CDS.2183) and (g.216026.CDS.2183 or g.216026.CDS.2072)

7. Ferroxidase (FERO), EC 1.16.3.1
   4 Fe2+ + 4 H+ + O2 -> 4 Fe3+ + 2 H2O  (cytosol)
   Genes: g.216026.CDS.1169

8. GTP cyclohydrolase II (GTPCII)
   GTP + 3 H2O -> 2,5-Diamino-6-hydroxy-4-(5-phosphoribosylamino)-pyrimidine + Formate + 2 H+ + Diphosphate  (cytosol)
   Genes: g.216026.CDS.4595

9. diaminohydroxyphosphoribosylaminopyrimidine deaminase (DHPPDA)
   2,5-Diamino-6-hydroxy-4-(5-phosphoribosylamino)-pyrimidine + H2O + H+ -> 5-Amino-6-(5-phosphoribosylamino)uracil + Ammonium  (cytosol)
   Genes: g.216026.CDS.4703 and g.216026.CDS.4703

10. 5-amino-6-(5-phosphoribosylamino)uracil reductase (APRAUR), EC 1.1.1.193
   5-Amino-6-(5-phosphoribosylamino)uracil + H+ + NADPH -> 5-Amino-6-(5-phosphoribitylamino)uracil + NADP+  (cytosol)
   Genes: g.216026.CDS.4703 or g.216026.CDS.4703

11. GTP diphosphokinase (GTPDPK), EC 2.7.6.5
   ATP + GTP -> AMP + Guanosine 3-diphosphate 5-triphosphate + H+  (cytosol)
   Genes: g.216026.CDS.2765 or g.216026.CDS.1191

Genes: g.216026.CDS.4703, g.216026.CDS.4595, g.216026.CDS.1169, g.216026.CDS.3904, g.216026.CDS.2072, g.216026.CDS.2183, g.216026.CDS.2765, g.216026.CDS.1191, g.216026.CDS.4185, g.216026.CDS.4882